Fatty acid oxidation in Escherichia coli B7A
Subsystem of AGORA2 Escherichia coli B7A, a genome-scale metabolic model of Escherichia coli B7A, version 2.01. It holds 22 reactions and 22 genes.

reaction | equation | compartment | EC | gene rule | PMID
ACACT2r: acetyl-CoA C-acyltransferase (butanoyl-CoA) (r) | Acetyl-CoA + Butanoyl-CoA <=> 3-Oxohexanoyl-CoA + CoA | cytosol | 2.3.1.16 | (L960_RS14935 or L960_RS03635 or L960_RS23245) or (L960_RS03635 or L960_RS14935 or L960_RS20485 or L960_RS23245) | -
ACACT3r: acetyl-CoA C-acyltransferase (hexanoyl-CoA) (r) | Acetyl-CoA + Hexanoyl-CoA (n-C6:0CoA) <=> 3-Oxooctanoyl-CoA + CoA | cytosol | 2.3.1.16 | L960_RS23245 or L960_RS03635 or L960_RS14935 | -
ACACT4r: acetyl-CoA C-acyltransferase (octanoyl-CoA) (r) | Acetyl-CoA + Octanoyl-CoA (n-C8:0CoA) <=> 3-Oxodecanoyl-CoA + CoA | cytosol | 2.3.1.16 | L960_RS14935 or L960_RS03635 or L960_RS23245 | -
ACACT5r: acetyl-CoA C-acyltransferase (decanoyl-CoA) (r) | Acetyl-CoA + Decanoyl-CoA (n-C10:0CoA) <=> 3-Oxododecanoyl-CoA + CoA | cytosol | 2.3.1.16 | L960_RS03635 or L960_RS14935 or L960_RS23245 | -
ACACT6r: acetyl-CoA C-acyltransferase (dodecanoyl-CoA) (r) | Acetyl-CoA + Dodecanoyl-CoA (n-C12:0CoA) <=> 3-Oxotetradecanoyl-CoA + CoA | cytosol | 2.3.1.16 | L960_RS03635 or L960_RS14935 or L960_RS23245 | -
ACACT7r: acetyl-CoA C-acyltransferase (tetradecanoyl-CoA) (r) | Acetyl-CoA + Tetradecanoyl-CoA (n-C14:0CoA) <=> 3-oxopalmitoyl-CoA(4-) + CoA | cytosol | 2.3.1.16 | L960_RS23245 or L960_RS14935 or L960_RS03635 | -
ACAH: O-Acylcarnitine acylhydrolase | H2O + O-Acylcarnitine <=> R total + L-Carnitine + H+ | cytosol | - | WP_001297524.1 or L960_RS07870 | -
CRNCBCT: crotonobetainyl-CoA: carnitine CoA transferase | L-Carnitine + crotonobetainyl-CoA <=> L-Carnitinyl-CoA + crotonobetaine | cytosol | 2.8.3.21 | L960_RS11630 | -
BBTCOAOX: Butyrobetainyl-CoA conversion to crotonobetainyl-CoA | gamma-butyrobetainyl-CoA + NAD+ <=> crotonobetainyl-CoA + H+ + NADH | cytosol | - | - | -
CE4843HYDc: Acylcoa Hydrolase, Cis, Cis-11, 14-Eicosadienoyl Coenzyme A | cis,cis-11,14-eicosadienoyl-CoA + H2O => CoA + Cis,Cis-11,14-Eicosadienoic Acid + H+ | cytosol | - | L960_RS24415 or L960_RS10055 | -
DCOAH: (13Z,16Z)-Docosadi-13,16-enoyl-CoA hydrolase | (13Z,16Z)-Docosadi-13,16-enoyl-CoA + H2O <=> CoA + 13,16-Docosadienoic acid + 2 H+ | cytosol | - | L960_RS24415 or L960_RS10055 | -
FA80ACPHi: fatty-acyl-ACP hydrolase | H2O + Octanoyl-ACP (n-C8:0ACP) => acyl carrier protein + H+ + octanoate (n-C8:0) | cytosol | 3.1.2.21 | L960_RS24415 or L960_RS10055 | -
ACOATA: Acetyl Coenzyme A Acp Transacylase | acyl carrier protein + Acetyl-CoA <=> Acetyl-ACP + CoA | cytosol | 2.3.1.38 | (L960_RS01510 and L960_RS01490) or (WP_000656022.1 or WP_001154418.1) | -
FAACPH: fatty-acyl-ACP hydrolase | Decanoyl-ACP (n-C10:0ACP) + H2O <=> acyl carrier protein + caprate + H+ | cytosol | - | L960_RS24415 or L960_RS10055 | -
MCOATA: Malonyl Coenzyme A-Acp Transacylase | acyl carrier protein + Malonyl-CoA <=> CoA + Malonyl-[acyl-carrier protein] | cytosol | 2.3.1.85 | L960_RS01495 or (WP_000656022.1 or WP_001154418.1) | -
HACLCOAOR: (3S)-3-Hydroxyacyl-CoA:NAD+ oxidoreductase | (S)-3-Hydroxyacyl-CoA + NAD+ <=> 3-Oxoacyl-CoA + H+ + NADH | cytosol | - | L960_RS14930 or L960_RS03630 or L960_RS23250 | -
HBCOAOR: (S)-3-Hydroxybutanoyl-CoA:NADP+ oxidoreductase | 3-Hydroxybutanoyl-CoA + NADP+ <=> Acetoacetyl-CoA + 2 H+ + NADPH | cytosol | - | WP_001192841.1 or L960_RS03630 | -
HMR_0366: Palmitoyl Coenzyme A Hydrolase | clupanodonyl CoA + H2O => clupanodonic acid + CoA + H+ | cytosol | 3.1.2.2 | L960_RS24415 or L960_RS10055 | -
HMR_0382: Palmitoyl Coenzyme A Hydrolase | 11Z,14Z,17Z-Eicosatrienoyl Coenzyme A + H2O => 11,14,17-Eicosatrienoic acid + CoA + H+ | cytosol | 3.1.2.2 | L960_RS10055 or L960_RS24415 | -
HMR_0414: Palmitoyl Coenzyme A Hydrolase | adrenyl coenzyme A + H2O => adrenic acid + CoA + H+ | cytosol | 3.1.2.2 | L960_RS10055 or L960_RS24415 | -
PCOAAT: Palmitoyl-CoA:retinol O-acyltransferase | O2 + Palmitoyl-CoA (n-C16:0CoA) + All-trans-Retinol => Retinyl Palmitate + CoA + H2O | cytosol | - | WP_000086722.1 or WP_001297321.1 or L960_RS23720 | -
r0641: (5-Glutamyl)-Peptide:Amino-Acid 5-Glutamyltransferase Arachidonic Acid Metabolism | H2O + leukotriene C4(2-) <=> L-glutamate + Leukotriene D4 | cytosol | 3.4.19.14 | WP_000513775.1 | -